Fructose and mannose metabolism in an organism or community that the file does not name
Subsystem of bin26_SPAdes_re-assembly_contigs.fa_assembly.RAST.mdl (vicru93/Community-scale-metabolic-modelling-in-AD), a genome-scale metabolic model of an organism or community that the file does not name. It holds 4 reactions and 8 genes.
The model file names no subsystems; reactions are grouped by the subsystem or pathway that their identifiers have in BiGG, VMH, KEGG or MetaCyc, so a group may be only a fragment of its pathway.

- GDP-mannose -> H2O + GDP-4-dehydro-D-rhamnose in the cytosol. GDP-mannose 4,6-hydro-lyase (GDP-4-dehydro-6-deoxy-D-mannose-forming) (EC 4.2.1.47), encoded by bin26_SPAdes_re-assembly_contigs.fa_assembly.RAST.CDS.1363_mRNA and bin26_SPAdes_re-assembly_contigs.fa_assembly.RAST.CDS.1363.
- NADP + GDP-L-fucose <-> NADPH + H+ + GDP-4-dehydro-D-rhamnose in the cytosol. GDP-L-fucose:NADP+ 4-oxidoreductase (3,5-epimerizing) (EC 1.1.1.271), encoded by bin26_SPAdes_re-assembly_contigs.fa_assembly.RAST.CDS.1364 and bin26_SPAdes_re-assembly_contigs.fa_assembly.RAST.CDS.1364_mRNA.
- D-fructose-1-phosphate <-> Glycerone-phosphate + D-Glyceraldehyde in the cytosol. D-Fructose 1-phosphate D-glyceraldehyde-3-phosphate-lyase (EC 4.1.2.13), encoded by bin26_SPAdes_re-assembly_contigs.fa_assembly.RAST.CDS.696 and bin26_SPAdes_re-assembly_contigs.fa_assembly.RAST.CDS.696_mRNA.
- D-mannose-6-phosphate <-> D-Mannose1-phosphate in the cytosol. D-Mannose 6-phosphate 1,6-phosphomutase (EC 5.4.2.8), encoded by bin26_SPAdes_re-assembly_contigs.fa_assembly.RAST.CDS.1828 and bin26_SPAdes_re-assembly_contigs.fa_assembly.RAST.CDS.1828_mRNA.

Genes: bin26_SPAdes_re-assembly_contigs.fa_assembly.RAST.CDS.1363_mRNA, bin26_SPAdes_re-assembly_contigs.fa_assembly.RAST.CDS.1363, bin26_SPAdes_re-assembly_contigs.fa_assembly.RAST.CDS.696, bin26_SPAdes_re-assembly_contigs.fa_assembly.RAST.CDS.696_mRNA, bin26_SPAdes_re-assembly_contigs.fa_assembly.RAST.CDS.1364, bin26_SPAdes_re-assembly_contigs.fa_assembly.RAST.CDS.1364_mRNA, bin26_SPAdes_re-assembly_contigs.fa_assembly.RAST.CDS.1828, bin26_SPAdes_re-assembly_contigs.fa_assembly.RAST.CDS.1828_mRNA